One subsystem of miBC2022_Adlercreutzia_agrestimuris_DSM109821-draft (thh32/MiMiC2), a genome-scale metabolic model of an organism or community that the file does not name: 8 reactions and 3 genes.

- D-glucose-6-phosphate <-> D-fructose-6-phosphate in the cytosol. D-glucose-6-phosphate aldose-ketose-isomerase (EC 5.3.1.9), no gene assigned.
- L-Glutamine + D-fructose-6-phosphate <-> L-Glutamate + D-Glucosamine phosphate in the cytosol. L-glutamine:D-fructose-6-phosphate isomerase (deaminating) (EC 2.6.1.16, 5.3.1.19), encoded by NODE_2_length_567955_cov_523.335866_189337_191163.
- L-Glutamine + 6-O-phosphonato-beta-D-fructofuranose <-> L-Glutamate + D-Glucosamine phosphate in the cytosol. L-glutamine:D-fructose-6-phosphate isomerase (deaminating) (EC 2.6.1.16, 5.3.1.19), encoded by NODE_2_length_567955_cov_523.335866_189337_191163.
- beta-D-Glucose 6-phosphate <-> D-fructose-6-phosphate in the cytosol. beta-D-Glucose 6-phosphate ketol-isomerase (EC 5.3.1.9), no gene assigned.
- N-Acetyl-D-glucosamine 6-phosphate <-> N-Acetyl-D-glucosamine1-phosphate in the cytosol. N-Acetyl-D-glucosamine 1-phosphate 1,6-phosphomutase (EC 5.4.2.3, 2.7.5.2), encoded by NODE_1_length_816679_cov_539.332728_731764_733146.
- UTP + N-Acetyl-D-glucosamine1-phosphate <-> PPi + UDP-N-acetylglucosamine in the cytosol. UTP:N-acetyl-alpha-D-glucosamine-1-phosphate uridylyltransferase (EC 2.7.7.23), encoded by NODE_1_length_816679_cov_539.332728_151039_149753.
- D-glucose-6-phosphate <-> beta-D-Glucose 6-phosphate in the cytosol. alpha-D-Glucose 6-phosphate ketol-isomerase (EC 5.3.1.9), no gene assigned.
- 6-O-phosphonato-alpha-D-glucopyranose <-> 6-O-phosphonato-beta-D-fructofuranose in the cytosol. alpha-D-Glucose 6-phosphate ketol-isomerase (EC 5.3.1.9), no gene assigned.

Subsystem: UDP-N-acetyl-D-glucosamine biosynthesis II